Xylene degradation in Streptococcus sp. FDAARGOS_520
Subsystem of 2420308.3 (emmamglass/PATHGENN), a genome-scale metabolic model of Streptococcus sp. FDAARGOS_520. It holds 7 reactions and 4 genes.
The model file names no subsystems; reactions are grouped by the subsystem or pathway that their identifiers have in BiGG, VMH, KEGG or MetaCyc, so a group may be only a fragment of its pathway.
Gene identifiers with a prefix, such as sfd:USDA257_c54430, appear to be sequence matches in KEGG and can belong to other species.

reaction | equation | compartment | EC | gene rule | PMID
rxn03603 | Toluate + NADPH + O2 + H+ => 4-Methylcyclohexa-3,5-diene-1,2-cis-diol-1-carboxylic acid + NADP | cytosol | 1.14.12.- | sfd:USDA257_c54430 | -
rxn03728 | o-Toluate + NADH + O2 + H+ => 1,2-Dihydroxy-6-methylcyclohexa-3,5-dienecarboxylate + NAD | cytosol | 1.14.12.- | sfd:USDA257_c54430 | -
benzoate 1,2-dioxygenase | NADH + O2 + H+ + Toluate => 4-Methylcyclohexa-3,5-diene-1,2-cis-diol-1-carboxylic acid + NAD | cytosol | 1.14.12.- | sfd:USDA257_c54430 | -
benzoate 1,2-dioxygenase | m-toluate + NADH + O2 + H+ => 1,2-Dihydroxy-3-methylcyclohexa-3,5-dienecarboxylate + NAD | cytosol | 1.14.12.- | sfd:USDA257_c54430 | -
2-Hydroxy-5-Methyl-Cis,Cis-Muconate 2-Oxo-5-Methyl-Cis-Muconate Isomerase | 2-Hydroxy-5-methyl-cis,cis-muconate <=> 2-Oxo-5-methyl-cis-muconate | cytosol | 5.3.2.- | sag:SAG1079 | -
4-Methylcatechol:oxygen 2,3-oxidoreductase(decyclizing) | 4-Methylcatechol + O2 => 2-Hydroxy-5-methyl-cis,cis-muconic semialdehyde + H+ | cytosol | 1.13.11.2 | sag:SAG2080 or eth:CK496_10550 | -
3-Methylcatechol:oxygen 2,3-oxidoreductase(decyclizing) | 3-Methylcatechol + O2 => 2-Hydroxy-6-oxo-hept-2,4-dienoate + H+ | cytosol | 1.13.11.2 | sag:SAG2080 or eth:CK496_10550 | -